One subsystem of AGORA2 Helicobacter pylori Hp H 11, a genome-scale metabolic model of Helicobacter pylori Hp H 11, version 2.01: 10 reactions and 10 genes.
Reactions are grouped by the subsystem they have in other AGORA2 strains.

1. L-alanine dehydrogenase, EC 1.4.1.1
   L-alanine + Water + Nicotinamide adenine dinucleotide => proton + Nicotinamide adenine dinucleotide - reduced + Ammonium + Pyruvate  (cytoplasm)
   Genes: 992064.3.147.peg

2. Alanine Racemase, EC 5.1.1.1
   L-alanine <=> D-alanine  (cytoplasm)
   Genes: 992064.3.1157.peg

3. D-alanine--D-alanine ligase (EC 6.3.2.4)
   2 D-alanine + ATP => ADP + D-Alanyl-D-alanine + proton + hydrogenphosphate  (cytoplasm)

4. D-Amino acid dehydrogenase, EC 1.4.99.1
   D-alanine + Flavin adenine dinucleotide oxidized + Water => Flavin adenine dinucleotide reduced + Ammonium + Pyruvate  (cytoplasm)
   Genes: AYS41_RS05510

5. Argininosuccinate Lyase, EC 4.3.2.1
   N(omega)-(L-Arginino)succinate <=> L-arginine + Fumarate  (cytoplasm)
   Genes: 992064.3.581_25.peg

6. L Aspartate ammonia ligase ADP forming, irreversible
   L-aspartate + ATP + Ammonium => ADP + L-asparagine + proton + hydrogenphosphate  (cytoplasm)
   Genes: WP_001197156.1

7. L-Asparagine:hydroxylamine gamma-aspartyltransferase
   L-asparagine + proton + Hydroxylamine <=> L-Aspartylhydroxamate + Ammonium  (cytoplasm)
   Genes: WP_000117388.1

8. L-Asparagine Amidohydrolase / Cyanoamino Acid Metabolism / Nitrogen Metabolism Ec:3.5.1.1 Ec:3.5.1.38
   L-asparagine + Water => L-aspartate + Ammonium  (cytoplasm)
   Genes: 992064.3.923_15.peg

9. L-aspartase, EC 4.3.1.1
   L-aspartate => Fumarate + Ammonium  (cytoplasm)
   Genes: WP_001217490.1 or AYS41_RS04070

10. Aspartate Transaminase, EC 2.6.1.1
   2-Oxoglutarate + L-aspartate <=> L-glutamate + Oxaloacetate  (cytoplasm)
   Genes: 992064.3.868.peg

Genes: 992064.3.147.peg, 992064.3.1157.peg, 992064.3.581_25.peg, WP_001197156.1, WP_001217490.1, AYS41_RS04070, 992064.3.868.peg, AYS41_RS05510, WP_000117388.1, 992064.3.923_15.peg

Subsystem: Alanine and aspartate metabolism